A KEGG organism pathway
Organism: Pyrodictium delaneyi (Prokaryotes > Archaea > Thermoproteota > Pyrodictium)
Projected from a reference pathway through KEGG orthologs, so not all of it need apply to this organism.

## Reactions
- Nitric oxide => Nitrous oxide. 2 Nitric oxide + 2 Ferrocytochrome c + 2 H+ <=> Nitrous oxide + 2 Ferricytochrome c + H2O (R00294, EC 1.7.2.5). Catalysed by nitric oxide reductase subunit B: Pyrde_1307.

Name of this pathway: Nitrogen cycle - Pyrodictium delaneyi
KEGG pathway pdl01310
Class: Pathway map
